Cardiolipin Biosynthesis CL(16:0/22:6(4Z,7Z,10Z,13Z,16Z,19Z)/22:6(4Z,7Z,10Z,13Z,16Z,19Z)/22:6(4Z,7Z,10Z,13Z,16Z,19Z)) (SMP0068938, PW069951)

Organism: Mus musculus
Category: Metabolic

Description
Cardiolipin (CL) is an important component of the inner mitochondrial membrane where it constitutes about 20% of the total lipid composition. It is essential for the optimal function of numerous enzymes that are involved in mitochondrial energy metabolism (Wikipedia). Cardiolipin biosynthesis occurs mainly in the mitochondria, but there also exists an alternative synthesis route for CDP-diacylglycerol that takes place in the endoplasmic reticulum. This second route may supplement this pathway. All membrane-localized enzymes are coloured dark green in the image. First, dihydroxyacetone phosphate (or glycerone phosphate) from glycolysis is used by the cytosolic enzyme glycerol-3-phosphate dehydrogenase [NAD(+)] to synthesize sn-glycerol 3-phosphate. Second, the mitochondrial outer membrane enzyme glycerol-3-phosphate acyltransferase esterifies an acyl-group to the sn-1 position of sn-glycerol 3-phosphate to form 1-acyl-sn-glycerol 3-phosphate (lysophosphatidic acid or LPA). Third, the enzyme 1-acyl-sn-glycerol-3-phosphate acyltransferase converts LPA into phosphatidic acid (PA or 1,2-diacyl-sn-glycerol 3-phosphate) by esterifying an acyl-group to the sn-2 position of the glycerol backbone. PA is then transferred to the inner mitochondrial membrane to continue cardiolipin synthesis. Fourth, magnesium-dependent phosphatidate cytidylyltransferase catalyzes the conversion of PA into CDP-diacylglycerol. Fifth, CDP-diacylglycerol--glycerol-3-phosphate 3-phosphatidyltransferase synthesizes phosphatidylglycerophosphate (PGP). Sixth, phosphatidylglycerophosphatase and protein-tyrosine phosphatase dephosphorylates PGP to form phosphatidylglycerol (PG). Last, cardiolipin synthase catalyzes the synthesis of cardiolipin by transferring a phosphatidyl group from a second CDP-diacylglycerol to PG. It requires a divalent metal cation cofactor.

Proteins
Glycerol-3-phosphate acyltransferase 1, mitochondrial (Gpam, Q61586); Phosphatidylglycerophosphatase and protein-tyrosine phosphatase 1 (Ptpmt1, Q66GT5); CDP-diacylglycerol--glycerol-3-phosphate 3-phosphatidyltransferase, mitochondrial (Pgs1, Q8BHF7); Phosphatidate cytidylyltransferase 2 (Cds2, Q99L43); 1-acyl-sn-glycerol-3-phosphate acyltransferase epsilon (Agpat5, Q9D1E8); Cardiolipin synthase (CMP-forming) (Crls1, Q80ZM8); Glycerol-3-phosphate dehydrogenase [NAD(+)], cytoplasmic (Gpd1, P13707)

Metabolites
CDP-DG(16:0/22:6(4Z,7Z,10Z,13Z,16Z,19Z)); CDP-DG(22:6(4Z,7Z,10Z,13Z,16Z,19Z)/22:6(4Z,7Z,10Z,13Z,16Z,19Z)); CL(16:0/22:6(4Z,7Z,10Z,13Z,16Z,19Z)/22:6(4Z,7Z,10Z,13Z,16Z,19Z)/22:6(4Z,7Z,10Z,13Z,16Z,19Z)); Coenzyme A; Cytidine monophosphate; Cytidine triphosphate; Dihydroxyacetone phosphate; Docosahexaenoyl-CoA; Glycerol 3-phosphate; Hydrogen Ion; LPA(16:0/0:0); NAD; NADH; PA(16:0/22:6(4Z,7Z,10Z,13Z,16Z,19Z)); PG(16:0/22:6(4Z,7Z,10Z,13Z,16Z,19Z)); PGP(16:0/22:6(4Z,7Z,10Z,13Z,16Z,19Z)); Palmityl-CoA; Phosphate; Pyrophosphate; Water

Steps
1. NADH + Dihydroxyacetone phosphate + Hydrogen Ion => NAD + Glycerol 3-phosphate; enzyme: Glycerol-3-phosphate dehydrogenase [NAD(+)], cytoplasmic (Gpd1)
2. Palmityl-CoA + Glycerol 3-phosphate => Coenzyme A + LPA(16:0/0:0); enzyme: Glycerol-3-phosphate acyltransferase 1, mitochondrial (Gpam)
3. Docosahexaenoyl-CoA + LPA(16:0/0:0) => Coenzyme A + PA(16:0/22:6(4Z,7Z,10Z,13Z,16Z,19Z)); enzyme: 1-acyl-sn-glycerol-3-phosphate acyltransferase epsilon (Agpat5)
4. Transport: PA(16:0/22:6(4Z,7Z,10Z,13Z,16Z,19Z)) [Mitochondrial Outer Membrane] => PA(16:0/22:6(4Z,7Z,10Z,13Z,16Z,19Z)) [Mitochondrial Inner Membrane]
5. Cytidine triphosphate + PA(16:0/22:6(4Z,7Z,10Z,13Z,16Z,19Z)) => CDP-DG(16:0/22:6(4Z,7Z,10Z,13Z,16Z,19Z)) + Pyrophosphate; enzyme: Phosphatidate cytidylyltransferase 2 (Cds2); EC 2.7.7.41
6. CDP-DG(16:0/22:6(4Z,7Z,10Z,13Z,16Z,19Z)) + Glycerol 3-phosphate => Cytidine monophosphate + PGP(16:0/22:6(4Z,7Z,10Z,13Z,16Z,19Z)); enzyme: CDP-diacylglycerol--glycerol-3-phosphate 3-phosphatidyltransferase, mitochondrial (Pgs1); EC 2.7.8.5
7. Water + PGP(16:0/22:6(4Z,7Z,10Z,13Z,16Z,19Z)) => PG(16:0/22:6(4Z,7Z,10Z,13Z,16Z,19Z)) + Phosphate; enzyme: Phosphatidylglycerophosphatase and protein-tyrosine phosphatase 1 (Ptpmt1)
8. PG(16:0/22:6(4Z,7Z,10Z,13Z,16Z,19Z)) + CDP-DG(22:6(4Z,7Z,10Z,13Z,16Z,19Z)/22:6(4Z,7Z,10Z,13Z,16Z,19Z)) => Cytidine monophosphate + CL(16:0/22:6(4Z,7Z,10Z,13Z,16Z,19Z)/22:6(4Z,7Z,10Z,13Z,16Z,19Z)/22:6(4Z,7Z,10Z,13Z,16Z,19Z)); enzyme: Cardiolipin synthase (CMP-forming) (Crls1)

Linked pathways
Glycolysis via Dihydroxyacetone phosphate